One subsystem of AGORA2 Citrobacter sp L17, a genome-scale metabolic model of Citrobacter sp L17, version 2.01: 7 reactions and 11 genes.

reaction | equation | compartment | EC | gene rule | PMID
b-galactosidase | Water + Lactose → D-Galactose + D-glucose | cytosol | 3.2.1.23 | B397_RS13725 | -
Galactokinase | ATP + D-Galactose → ADP + D-galactopyranose 1-phosphate + proton | cytosol | 2.7.1.6 | B397_RS21520 | -
Galactose-1-Phosphate Uridylyltransferase | D-galactopyranose 1-phosphate + proton + UTP ⇌ Diphosphate + UDP-D-galactose(2-) | cytosol | 2.7.7.10, 2.7.7.64 | B397_RS21525 | -
UDPglucose 4-Epimerase | UDPglucose ⇌ UDP-D-galactose(2-) | cytosol | 5.1.3.2 | B397_RS14675 or B397_RS16345 or B397_RS21530 | -
UDPglucose-Hexose-1-Phosphate Uridylyltransferase | D-galactopyranose 1-phosphate + UDPglucose ⇌ D-Glucose 1-phosphate + UDP-D-galactose(2-) | cytosol | 2.7.7.12 | - | -
UTP-Glucose-1-Phosphate Uridylyltransferase | D-Glucose 1-phosphate + proton + UTP ⇌ Diphosphate + UDPglucose | cytosol | 2.7.7.9 | B397_RS14680 or B397_RS17200 | -
Tagatose-bisphosphate aldolase | D-Tagatose 1,6-biphosphate ⇌ Dihydroxyacetone phosphate + Glyceraldehyde 3-phosphate | cytosol | 4.1.2.40 | B397_RS06010 or B397_RS03110 or B397_RS06005 | -

Genes: B397_RS21520, B397_RS21525, B397_RS14680, B397_RS17200, B397_RS13725, B397_RS06010, B397_RS03110, B397_RS06005, B397_RS14675, B397_RS16345, B397_RS21530

Subsystem: Galactose metabolism